One subsystem of AGORA2 Enterococcus faecalis ERV129, a genome-scale metabolic model of Enterococcus faecalis ERV129, version 2.01: 9 reactions and 14 genes.

1. Lysine biosynthesis AAA pathway 2/AcetylCoA to Lysine
   N2-Acetyl-L-aminoadipyl-delta-phosphate + Nicotinamide adenine dinucleotide phosphate - reduced → N2-Acetyl-L-aminoadipate semialdehyde + Nicotinamide adenine dinucleotide phosphate + hydrogenphosphate  (cytosol)
   Genes: WP_002382160.1 or HMPREF1330_RS07675
   MetaNetX MNXR22677

2. N2-(D-1-carboxylethyl)-L-lysine:NADP+ oxidoreductase (L-lysine-forming)
   Water + Lysopine + Nicotinamide adenine dinucleotide phosphate ⇌ proton + L-lysine + Nicotinamide adenine dinucleotide phosphate - reduced + Pyruvate  (cytosol)
   Genes: HMPREF1330_RS12065 or WP_002382757.1 or HMPREF1330_RS07270 or WP_002383380.1

3. lysine decarboxylase, EC 4.1.1.18
   proton + L-lysine → 1,5-Diaminopentane + Carbon dioxide  (cytosol)
   MetaNetX MNXR3346

4. 4-hydroxy-tetrahydrodipicolinate synthase
   L-Aspartate 4-semialdehyde + Pyruvate ⇌ 4-hydroxy-tetrahydrodipicolinate + Water + proton  (cytosol)
   Genes: 1134787.3.2865.peg or 1134787.3.765.peg

5. 4-hydroxy-tetrahydrodipicolinate reductase
   4-hydroxy-tetrahydrodipicolinate + proton + Nicotinamide adenine dinucleotide - reduced ⇌ Water + Nicotinamide adenine dinucleotide + 2,3,4,5-Tetrahydrodipicolinate  (cytosol)
   Genes: 1134787.3.1165.peg

6. L,L-diaminopimelate aminotransferase (irreversible)
   L-glutamate + Water + proton + 2,3,4,5-Tetrahydrodipicolinate → LL-2,6-Diaminoheptanedioate + 2-Oxoglutarate  (cytosol)
   Genes: 1134787.3.2453.peg

7. diaminopimelate epimerase, EC 5.1.1.7
   LL-2,6-Diaminoheptanedioate ⇌ meso-2,6-Diaminoheptanedioate  (cytosol)
   Genes: WP_002361202.1 or HMPREF1330_RS17820
   MetaNetX MNXR1432

8. Acetyl-L,L-diaminopimelate aminotransferase, EC 2.6.1.-
   2-Oxoglutarate + N6-Acetyl-LL-2,6-diaminoheptanedioate ⇌ N Acetyl L 2 amino 6 oxopimelate + L-glutamate  (cytosol)
   Genes: 1134787.3.2454.peg
   MetaNetX MNXR36038

9. N-acetyl-L,L-diaminopimelate deacetylase irreversible
   Water + N6-Acetyl-LL-2,6-diaminoheptanedioate → LL-2,6-Diaminoheptanedioate + Acetate  (cytosol)
   Genes: 1134787.3.2715_17.peg

Genes: 1134787.3.2453.peg, 1134787.3.1165.peg, 1134787.3.2865.peg, 1134787.3.765.peg, WP_002382160.1, HMPREF1330_RS07675, 1134787.3.2454.peg, HMPREF1330_RS12065, WP_002382757.1, HMPREF1330_RS07270, WP_002383380.1, 1134787.3.2715_17.peg, WP_002361202.1, HMPREF1330_RS17820

Subsystem: Lysine metabolism